Path2Models BMID000000141749: Pyruvate metabolism
Organism: Chromohalobacter salexigens (strain DSM 3043 / ATCC BAA-138 / NCIMB 13768)
42 reactions and 67 genes.
The model assigns no subsystems; reactions are grouped by the KEGG pathway of their KEGG reaction, so a group may be only a fragment of its pathway. Arrows are two-way because the pipeline did not curate directions.

1. Acetyl-CoA:acetyl-CoA C-acetyltransferase, EC 2.3.1.16, 2.3.1.9
   CoA + acetoacetyl-CoA(4-) <=> 2 acetyl-CoA(4-)  (intracellular)
   Genes: pcaF [Csal_0301] or CSAL_RS15535 [Csal_3068]

2. acetyl-CoA:enzyme N6-(dihydrolipoyl)lysine S-acetyltransferase, EC 2.3.1.12
   dihydrolipoylprotein + acetyl-CoA(4-) <=> CoA + [Dihydrolipoyllysine-residue acetyltransferase] S-acetyldihydrolipoyllysine  (intracellular)
   Genes: aceF [Csal_0856] or aceE [Csal_0855] or lpdA [Csal_1219] or CSAL_RS06380 [Csal_1254]

3. R03270, EC 1.2.4.1
   H(+) + [Dihydrolipoyllysine-residue acetyltransferase] S-acetyldihydrolipoyllysine + Thiamine diphosphate <=> 2-Hydroxyethyl-ThPP + Enzyme N6-(lipoyl)lysine  (intracellular)
   Genes: aceE [Csal_0855] or aceF [Csal_0856] or lpdA [Csal_1219] or CSAL_RS06380 [Csal_1254]

4. pyruvate:thiamin diphosphate acetaldehydetransferase (decarboxylating), EC 1.2.4.1, 2.2.1.6, 4.1.1.1
   H(+) + H(+) + pyruvate + Thiamine diphosphate <=> CO(2) + 2-Hydroxyethyl-ThPP  (intracellular)
   Genes: aceE [Csal_0855] or CSAL_RS02560 [Csal_0501] or ilvN [Csal_0502] or CSAL_RS02790 [Csal_0538] or aceF [Csal_0856] or lpdA [Csal_1219] or CSAL_RS06380 [Csal_1254]

5. ATP:oxaloacetate carboxy-lyase (transphosphorylating;phosphoenolpyruvate-forming), EC 4.1.1.49
   CO(2) + ADP + phosphoenolpyruvate <=> ATP + oxaloacetate  (intracellular)
   Genes: CSAL_RS13450 [Csal_2657] or ppc [Csal_1640] or MetaCyc_GCJW_2926_MONOMER

6. Pyruvate:carbon-dioxide ligase (ADP-forming), EC 6.4.1.1
   pyruvate + ATP + bicarbonate <=> H(+) + oxaloacetate + ADP + phosphate  (intracellular)
   Genes: CSAL_RS07925 [Csal_1555] or oadA [Csal_1556] or CSAL_RS03580 [Csal_0692] or oadA [Csal_0693] or CSAL_RS03590 [Csal_0694] or MetaCyc_GCJW_1824_MONOMER or MetaCyc_GCJW_1825_MONOMER

7. phosphate:oxaloacetate carboxy-lyase (adding phosphate;phosphoenolpyruvate-forming), EC 4.1.1.31
   H(+) + oxaloacetate + phosphate <=> CO(2) + H2O + phosphoenolpyruvate  (intracellular)
   Genes: ppc [Csal_1640] or CSAL_RS13450 [Csal_2657]

8. oxaloacetate carboxy-lyase (pyruvate-forming), EC 1.1.1.38, 1.1.1.40, 4.1.1.-, 4.1.1.3
   H(+) + oxaloacetate <=> CO(2) + pyruvate  (intracellular)
   Genes: CSAL_RS03580 [Csal_0692] or oadA [Csal_0693] or CSAL_RS03590 [Csal_0694] or CSAL_RS07925 [Csal_1555] or oadA [Csal_1556] or MetaCyc_GCJW_962_MONOMER or MetaCyc_GCJW_963_MONOMER or MetaCyc_GCJW_1825_MONOMER

9. (S)-malate:NAD+ oxidoreductase (decarboxylating), EC 1.1.1.38, 1.1.1.39, 1.1.1.40, 4.1.1.3
   NAD(+) + (S)-malate <=> NADH(2-) + CO(2) + pyruvate  (intracellular)
   Genes: CSAL_RS14975 [Csal_2963] or CSAL_RS03120 [Csal_0605]

10. (S)-Malate:NADP+ oxidoreductase(oxaloacetate-decarboxylating), EC 1.1.1.38, 1.1.1.39, 1.1.1.40, 4.1.1.3
   CO(2) + pyruvate + NADPH <=> NADP(+) + (S)-malate  (intracellular)
   Genes: CSAL_RS03120 [Csal_0605] or MetaCyc_GCJW_874_MONOMER or MetaCyc_GCJW_3232_MONOMER

11. (S)-malate hydro-lyase (fumarate-forming), EC 4.2.1.2
   H2O + fumarate(2-) <=> (S)-malate  (intracellular)
   Genes: CSAL_RS09315 [Csal_1834] or CSAL_RS10730 [Csal_2108] or MetaCyc_GCJW_2103_MONOMER or MetaCyc_GCJW_2377_MONOMER

12. (S)-Malate:(acceptor) oxidoreductase, EC 1.1.5.4, 1.1.99.16
   H(+) + FAD + (S)-malate <=> H(+) + FADH2 + oxaloacetate  (intracellular)
   Genes: mqo [Csal_2579]

13. (S)-Lactate:oxaloacetate oxidoreductase, EC 1.1.99.7
   pyruvate + (S)-malate <=> (S)-lactate + oxaloacetate  (intracellular)
   Genes: lldD [Csal_0404]

14. (S)-Lactate:ferricytochrome-c 2-oxidoreductase, EC 1.1.2.3
   2 H(+) + pyruvate + 2 ferrocytochrome c <=> (S)-lactate + 2 ferricytochrome c  (intracellular)
   Genes: lldD [Csal_0404]

15. (S)-Lactate:NAD+ oxidoreductase, EC 1.1.1.27
   H(+) + NADH(2-) + pyruvate <=> (S)-lactate + NAD(+)  (intracellular)
   Genes: lldD [Csal_0404]

16. Acetaldehyde:NAD+ oxidoreductase, EC 1.17.1.4, 1.2.1.18, 1.2.1.19, 1.2.1.21, 1.2.1.22, 1.2.1.24, 1.2.1.28, 1.2.1.3, 1.2.1.31, 1.2.1.32, 1.2.1.36, 1.2.1.39, 1.2.1.41, 1.2.1.46, 1.2.1.47, 1.2.1.48, 1.2.1.5, 1.2.1.69, 1.2.1.8, 1.5.1.12
   H2O + acetaldehyde + NAD(+) <=> 2 H(+) + NADH(2-) + acetate  (intracellular)
   Genes: CSAL_RS01745 [Csal_0348] or CSAL_RS12480 [Csal_2460] or exaC [Csal_2913] or MetaCyc_GCJW_411_MONOMER or MetaCyc_GCJW_2729_MONOMER or MetaCyc_GCJW_3182_MONOMER

17. ATP:acetate adenylyltransferase, EC 6.2.1.1
   H(+) + acetate + ATP <=> diphosphate(3-) + acetyl AMP  (intracellular)
   Genes: acs [Csal_0865]

18. acetyl adenylate:CoA acetyltransferase, EC 6.2.1.1
   H(+) + AMP + acetyl-CoA(4-) <=> CoA + acetyl AMP  (intracellular)
   Genes: acs [Csal_0865]

19. Acetaldehyde:NADP+ oxidoreductase, EC 1.2.1.3, 1.2.1.4, 1.2.1.5
   H2O + NADP(+) + acetaldehyde <=> 2 H(+) + acetate + NADPH  (intracellular)
   Genes: CSAL_RS01745 [Csal_0348] or CSAL_RS12480 [Csal_2460] or exaC [Csal_2913]

20. Acetyl phosphate phosphohydrolase, EC 3.6.1.7
   H2O + acetyl phosphate(2-) <=> H(+) + acetate + phosphate  (intracellular)
   Genes: yccX [Csal_1839]

21. Acetate:CoA ligase (ADP-forming), EC 6.2.1.13
   CoA + acetate + ATP <=> acetyl-CoA(4-) + ADP + phosphate  (intracellular)
   Genes: acs [Csal_0865]

22. acetyl-CoA:3-methyl-2-oxobutanoate C-acetyltransferase (thioester-hydrolysing, carboxymethyl-forming), EC 2.3.3.13, 4.1.3.12
   H2O + acetyl-CoA(4-) + 3-methyl-2-oxobutanoate <=> H(+) + CoA + (2S)-2-isopropylmalate(2-)  (intracellular)
   Genes: CSAL_RS12745 [Csal_2515] or leuA [Csal_2535] or MetaCyc_GCJW_2784_MONOMER or MetaCyc_GCJW_2804_MONOMER

23. acetyl-CoA:glyoxylate C-acetyltransferase (thioester-hydrolysing, carboxymethyl-forming), EC 2.3.3.9, 4.1.3.2
   H2O + acetyl-CoA(4-) + glyoxylate <=> H(+) + CoA + (S)-malate  (intracellular)
   Genes: CSAL_RS15985 [Csal_3154] or MetaCyc_GCJW_3423_MONOMER

24. (S)-malate:NADP+ oxidoreductase, EC 1.1.1.299, 1.1.1.82
   H(+) + oxaloacetate + NADPH <=> NADP(+) + (S)-malate  (intracellular)
   Genes: MetaCyc_GCJW_2040_MONOMER

25. (S)-malate:NAD+ oxidoreductase, EC 1.1.1.299, 1.1.1.37, 1.1.1.38
   H(+) + NADH(2-) + oxaloacetate <=> NAD(+) + (S)-malate  (intracellular)

26. enzyme N6-(dihydrolipoyl)lysine:NAD+ oxidoreductase, EC 1.8.1.4
   H(+) + NADH(2-) + Enzyme N6-(lipoyl)lysine <=> dihydrolipoylprotein + NAD(+)  (intracellular)
   Genes: lpdA [Csal_1219] or CSAL_RS06380 [Csal_1254] or CSAL_RS06190 [Csal_1217] or odhB [Csal_1218] or aceE [Csal_0855] or aceF [Csal_0856]

27. (R)-Lactate:NAD+ oxidoreductase, EC 1.1.1.28
   H(+) + NADH(2-) + pyruvate <=> (R)-lactate + NAD(+)  (intracellular)
   Genes: CSAL_RS15935 [Csal_3144]

28. (R)-S-Lactoylglutathione hydrolase, EC 3.1.2.6
   H(+) + (R)-lactate + glutathione <=> (R)-S-lactoylglutathionate(1-) + H2O  (intracellular)
   Genes: gloB [Csal_1944] or MetaCyc_GCJW_2213_MONOMER

29. (R)-S-Lactoylglutathione methylglyoxal-lyase (isomerizing), EC 4.4.1.5
   methylglyoxal + glutathione <=> (R)-S-lactoylglutathionate(1-)  (intracellular)
   Genes: gloA [Csal_0217] or CSAL_RS03545 [Csal_0685] or MetaCyc_GCJW_486_MONOMER

30. (R)-Lactaldehyde:NAD+ oxidoreductase, EC 1.1.1.21, 1.1.1.78, 1.1.1.79
   H(+) + NADH(2-) + methylglyoxal <=> NAD(+) + (R)-lactaldehyde  (intracellular)
   Genes: CSAL_RS13840 [Csal_2734]

31. acetaldehyde:NAD+ oxidoreductase (CoA-acetylating), EC 1.2.1.10
   H(+) + NADH(2-) + acetyl-CoA(4-) <=> CoA + acetaldehyde + NAD(+)  (intracellular)

32. Acetyl-CoA:carbon-dioxide ligase (ADP-forming), EC 6.4.1.2
   H(+) + malonyl-CoA(5-) + ADP + phosphate <=> acetyl-CoA(4-) + ATP + bicarbonate  (intracellular)
   Genes: CSAL_RS02995 [Csal_0579] or accD [Csal_1263] or accB [Csal_2284] or accC [Csal_2285]

33. Acetyl-CoA:formate C-acetyltransferase, EC 1.97.1.4, 2.3.1.54
   CoA + pyruvate <=> acetyl-CoA(4-) + formate  (intracellular)
   Genes: aceE [Csal_0855] or aceF [Csal_0856] or lpdA [Csal_1219] or CSAL_RS06380 [Csal_1254]

34. pyruvate:ferredoxin 2-oxidoreductase (CoA-acetylating), EC 1.2.7.-, 1.2.7.1
   H(+) + CO(2) + reduced ferredoxin + acetyl-CoA(4-) <=> CoA + oxidized ferredoxin + pyruvate  (intracellular)
   Genes: aceE [Csal_0855] or aceF [Csal_0856] or lpdA [Csal_1219] or CSAL_RS06380 [Csal_1254]

35. ATP:pyruvate 2-O-phosphotransferase, EC 2.7.1.40
   pyruvate + ATP <=> H(+) + ADP + phosphoenolpyruvate  (intracellular)
   Genes: pyk [Csal_1559] or ndk [Csal_2850] or ppsA [Csal_2062] or MetaCyc_GCJW_1828_MONOMER

36. ATP:pyruvate,water phosphotransferase, EC 2.7.9.2
   H2O + pyruvate + ATP <=> 2 H(+) + AMP + phosphoenolpyruvate + phosphate  (intracellular)
   Genes: ppsA [Csal_2062] or pyk [Csal_1559] or MetaCyc_GCJW_2331_MONOMER

37. NTP:pyruvate O2-phosphotransferase, EC 2.7.1.40
   pyruvate + ribonucleoside triphosphate <=> ribonucleoside diphosphate + phosphoenolpyruvate  (intracellular)
   Genes: pyk [Csal_1559] or ppsA [Csal_2062]

38. GTP:oxaloacetate carboxy-lyase (adding GTP;phosphoenolpyruvate-forming), EC 4.1.1.32
   H(+) + oxaloacetate + GTP <=> CO(2) + GDP(2-) + phosphoenolpyruvate  (intracellular)
   Genes: ppc [Csal_1640] or CSAL_RS13450 [Csal_2657]

39. ITP:oxaloacetate carboxy-lyase (adding ITP; phosphoenolpyruvate-forming), EC 4.1.1.32, 4.1.1.49
   H(+) + CO(2) + phosphoenolpyruvate + IDP <=> ITP(3-) + oxaloacetate  (intracellular)
   Genes: ppc [Csal_1640] or CSAL_RS13450 [Csal_2657]

40. acetyl-CoA:phosphate acetyltransferase, EC 2.3.1.8
   CoA + acetyl phosphate(2-) <=> acetyl-CoA(4-) + phosphate  (intracellular)

41. ATP:acetate phosphotransferase, EC 2.7.2.1, 2.7.2.15
   acetyl phosphate(2-) + ADP <=> acetate + ATP  (intracellular)

42. Succinate:ubiquinone oxidoreductase, EC 1.3.5.1
   succinate(2-) + Ubiquinone <=> Ubiquinol + fumarate(2-)  (intracellular)
   Genes: sdhC [Csal_1213] or sdhD [Csal_1214] or sdhA [Csal_1215] or CSAL_RS06185 [Csal_1216]

Genes: CSAL_RS01745, CSAL_RS12480, exaC, MetaCyc_GCJW_411_MONOMER, MetaCyc_GCJW_2729_MONOMER, MetaCyc_GCJW_3182_MONOMER, aceE, CSAL_RS02560, ilvN, CSAL_RS02790, aceF, lpdA, CSAL_RS06380, pyk, ndk, ppsA, MetaCyc_GCJW_1828_MONOMER, CSAL_RS06190, odhB, CSAL_RS13450, ppc, MetaCyc_GCJW_2926_MONOMER, CSAL_RS09315, CSAL_RS10730, MetaCyc_GCJW_2103_MONOMER, MetaCyc_GCJW_2377_MONOMER, CSAL_RS07925, oadA, CSAL_RS03580, CSAL_RS03590, MetaCyc_GCJW_1824_MONOMER, MetaCyc_GCJW_1825_MONOMER, pcaF, CSAL_RS15535, CSAL_RS12745, leuA, MetaCyc_GCJW_2784_MONOMER, MetaCyc_GCJW_2804_MONOMER, MetaCyc_GCJW_2331_MONOMER, gloA, CSAL_RS03545, MetaCyc_GCJW_486_MONOMER, CSAL_RS15935, gloB, MetaCyc_GCJW_2213_MONOMER, MetaCyc_GCJW_962_MONOMER, MetaCyc_GCJW_963_MONOMER, CSAL_RS14975, CSAL_RS03120, MetaCyc_GCJW_874_MONOMER, MetaCyc_GCJW_3232_MONOMER, mqo, CSAL_RS15985, MetaCyc_GCJW_3423_MONOMER, lldD, acs, CSAL_RS02995, accD, accB, accC, CSAL_RS13840, yccX, sdhC, sdhD, sdhA, CSAL_RS06185, MetaCyc_GCJW_2040_MONOMER